One subsystem of AGORA2 Helicobacter pylori CPY6261, a genome-scale metabolic model of Helicobacter pylori CPY6261, version 2.01: 3 reactions and 2 genes.
Reactions are grouped by the subsystem they have in other AGORA2 strains.

1. alpha,beta-Dihydroxyethyl-TPP:formaldehyde glycolaldehydetransferase
   alpha,beta-Dihydroxyethyl-ThDP + formaldehyde <-> glycerone + H+ + Thiamine diphosphate  (cytoplasm)
   Genes: WP_001870710.1

2. D-Xylulose-5-phosphate:formaldehyde glycolaldehydetransferase
   formaldehyde + D-xylulose 5-phosphate(2-) <-> glycerone + Glyceraldehyde 3-phosphate  (cytoplasm)
   Genes: WP_001870710.1

3. 5,10-Methylenetetrahydromethanopterin: NADP+ Oxidoreductase
   5,10-Methylenetetrahydromethanopterin + NADP+ <-> 5,10-Methenyl-5,6,7,8-tetrahydromethanopterin + NADPH  (cytoplasm)
   Genes: WP_001169351.1

Subsystem: Methane metabolism